UTI89 (AuReMe/MeneVal), a genome-scale metabolic model of an organism or community that the file does not name: subsystems with one or two reactions (part 3 of 7)

NADH to dimethyl sulfoxide electron transfer
- a menaquinol [cytosol] + dimethyl sulfoxide [extracellular] -> a menaquinone [cytosol] + H2O [extracellular] + dimethyl sulfide [extracellular]. anaerobic dimethyl sulfoxide reductase, encoded by (UTI89_C0969) or (UTI89_C0968) or (UTI89_C0967) or (UTI89_C1776) or (UTI89_C1777) or (UTI89_C1775) or (UTI89_C1774) or (UTI89_C1774 and UTI89_C1775 and UTI89_C0967).

formate to dimethyl sulfoxide electron transfer
- a menaquinol [cytosol] + dimethyl sulfoxide [extracellular] -> a menaquinone [cytosol] + H2O [extracellular] + dimethyl sulfide [extracellular]. anaerobic dimethyl sulfoxide reductase, encoded by (UTI89_C0969) or (UTI89_C0968) or (UTI89_C0967) or (UTI89_C1776) or (UTI89_C1777) or (UTI89_C1775) or (UTI89_C1774) or (UTI89_C1774 and UTI89_C1775 and UTI89_C0967).
- a menaquinone [cytosol] + 2 H+ [cytosol] + formate [extracellular] -> a menaquinol [cytosol] + CO2 [extracellular] + H+ [extracellular]. formate dehydrogenase (menaquinone), encoded by (UTI89_C1692) or (UTI89_C4480) or (UTI89_C1689) or (UTI89_C1691) or (UTI89_C4479).

hydrogen to dimethyl sulfoxide electron transfer
- a menaquinol [cytosol] + dimethyl sulfoxide [extracellular] -> a menaquinone [cytosol] + H2O [extracellular] + dimethyl sulfide [extracellular]. anaerobic dimethyl sulfoxide reductase, encoded by (UTI89_C0969) or (UTI89_C0968) or (UTI89_C0967) or (UTI89_C1776) or (UTI89_C1777) or (UTI89_C1775) or (UTI89_C1774) or (UTI89_C1774 and UTI89_C1775 and UTI89_C0967).
- a menaquinone [cytosol] + 2 H+ [cytosol] + H2 [extracellular] <-> a menaquinol [cytosol] + 2 H+ [extracellular]. hydrogen:menaquinone oxidoreductase, encoded by (UTI89_C3419) or (UTI89_C3418) or (UTI89_C3417) or (UTI89_C3416) or (UTI89_C1042) or (UTI89_C1862) or (UTI89_C1181) or (UTI89_C1639) or (UTI89_C1041) or (UTI89_C1040) or (UTI89_C3412) or (UTI89_C3414).

PWY-8274
- (R)-lactate + NAD+ <-> pyruvate + NADH + H+ in the cytosol. D-lactate dehydrogenase, encoded by (UTI89_C2407) or (UTI89_C1623).

vancomycin resistance I
- (R)-lactate + NAD+ <-> pyruvate + NADH + H+ in the cytosol. D-lactate dehydrogenase, encoded by (UTI89_C2407) or (UTI89_C1623).

PWY-8188
- (R)-lactate + NAD+ <-> pyruvate + NADH + H+ in the cytosol. D-lactate dehydrogenase, encoded by (UTI89_C2407) or (UTI89_C1623).

L-alanine degradation II (to D-lactate)
- (R)-lactate + NAD+ <-> pyruvate + NADH + H+ in the cytosol. D-lactate dehydrogenase, encoded by (UTI89_C2407) or (UTI89_C1623).
- L-glutamate + NAD+ + H2O <-> 2-oxoglutarate + ammonium + NADH + H+ in the cytosol. putative glutamate dehydrogenase, encoded by UTI89_C0015.

demethylmenaquinol-8 biosynthesis I
- all-trans-octaprenyl diphosphate + 1,4-dihydroxy-2-naphthoate + H+ -> demethylmenaquinol-8 + diphosphate + CO2 in the cytosol. 1,4-dihydroxy-2-naphthoate octaprenyltransferase, encoded by UTI89_C4515.

dTDP-alpha-D-mycaminose biosynthesis
- dTTP + H+ + α-D-glucopyranose 1-phosphate -> diphosphate + dTDP-α-D-glucose in the cytosol. putative transferase, encoded by (UTI89_C4345 and UTI89_C2310) or (UTI89_C4345) or (UTI89_C2310) or (UTI89_C2241).
- dTDP-α-D-glucose -> H2O + dTDP-4-dehydro-6-deoxy-α-D-glucopyranose in the cytosol. RfbB, subunit of dTDP-glucose 4,6-dehydratase, encoded by (UTI89_C4344) or (UTI89_C2312).

dTDP-L-mycarose biosynthesis
- dTTP + H+ + α-D-glucopyranose 1-phosphate -> diphosphate + dTDP-α-D-glucose in the cytosol. putative transferase, encoded by (UTI89_C4345 and UTI89_C2310) or (UTI89_C4345) or (UTI89_C2310) or (UTI89_C2241).
- dTDP-α-D-glucose -> H2O + dTDP-4-dehydro-6-deoxy-α-D-glucopyranose in the cytosol. RfbB, subunit of dTDP-glucose 4,6-dehydratase, encoded by (UTI89_C4344) or (UTI89_C2312).

dTDP-D-ravidosamine and dTDP-4-acetyl-D-ravidosamine biosynthesis
- dTTP + H+ + α-D-glucopyranose 1-phosphate -> diphosphate + dTDP-α-D-glucose in the cytosol. putative transferase, encoded by (UTI89_C4345 and UTI89_C2310) or (UTI89_C4345) or (UTI89_C2310) or (UTI89_C2241).
- dTDP-α-D-glucose -> H2O + dTDP-4-dehydro-6-deoxy-α-D-glucopyranose in the cytosol. RfbB, subunit of dTDP-glucose 4,6-dehydratase, encoded by (UTI89_C4344) or (UTI89_C2312).

dTDP-D-forosamine biosynthesis
- dTTP + H+ + α-D-glucopyranose 1-phosphate -> diphosphate + dTDP-α-D-glucose in the cytosol. putative transferase, encoded by (UTI89_C4345 and UTI89_C2310) or (UTI89_C4345) or (UTI89_C2310) or (UTI89_C2241).
- dTDP-α-D-glucose -> H2O + dTDP-4-dehydro-6-deoxy-α-D-glucopyranose in the cytosol. RfbB, subunit of dTDP-glucose 4,6-dehydratase, encoded by (UTI89_C4344) or (UTI89_C2312).

dTDP-6-deoxy-alpha-D-allose biosynthesis
- dTTP + H+ + α-D-glucopyranose 1-phosphate -> diphosphate + dTDP-α-D-glucose in the cytosol. putative transferase, encoded by (UTI89_C4345 and UTI89_C2310) or (UTI89_C4345) or (UTI89_C2310) or (UTI89_C2241).
- dTDP-α-D-glucose -> H2O + dTDP-4-dehydro-6-deoxy-α-D-glucopyranose in the cytosol. RfbB, subunit of dTDP-glucose 4,6-dehydratase, encoded by (UTI89_C4344) or (UTI89_C2312).

dTDP-3-acetamido-3,6-dideoxy-alpha-D-glucose biosynthesis
- dTTP + H+ + α-D-glucopyranose 1-phosphate -> diphosphate + dTDP-α-D-glucose in the cytosol. putative transferase, encoded by (UTI89_C4345 and UTI89_C2310) or (UTI89_C4345) or (UTI89_C2310) or (UTI89_C2241).
- dTDP-α-D-glucose -> H2O + dTDP-4-dehydro-6-deoxy-α-D-glucopyranose in the cytosol. RfbB, subunit of dTDP-glucose 4,6-dehydratase, encoded by (UTI89_C4344) or (UTI89_C2312).

dTDP-L-megosamine biosynthesis
- dTTP + H+ + α-D-glucopyranose 1-phosphate -> diphosphate + dTDP-α-D-glucose in the cytosol. putative transferase, encoded by (UTI89_C4345 and UTI89_C2310) or (UTI89_C4345) or (UTI89_C2310) or (UTI89_C2241).
- dTDP-α-D-glucose -> H2O + dTDP-4-dehydro-6-deoxy-α-D-glucopyranose in the cytosol. RfbB, subunit of dTDP-glucose 4,6-dehydratase, encoded by (UTI89_C4344) or (UTI89_C2312).

dTDP-beta-L-digitoxose biosynthesis
- dTTP + H+ + α-D-glucopyranose 1-phosphate -> diphosphate + dTDP-α-D-glucose in the cytosol. putative transferase, encoded by (UTI89_C4345 and UTI89_C2310) or (UTI89_C4345) or (UTI89_C2310) or (UTI89_C2241).
- dTDP-α-D-glucose -> H2O + dTDP-4-dehydro-6-deoxy-α-D-glucopyranose in the cytosol. RfbB, subunit of dTDP-glucose 4,6-dehydratase, encoded by (UTI89_C4344) or (UTI89_C2312).

dTDP-L-olivose biosynthesis
- dTTP + H+ + α-D-glucopyranose 1-phosphate -> diphosphate + dTDP-α-D-glucose in the cytosol. putative transferase, encoded by (UTI89_C4345 and UTI89_C2310) or (UTI89_C4345) or (UTI89_C2310) or (UTI89_C2241).
- dTDP-α-D-glucose -> H2O + dTDP-4-dehydro-6-deoxy-α-D-glucopyranose in the cytosol. RfbB, subunit of dTDP-glucose 4,6-dehydratase, encoded by (UTI89_C4344) or (UTI89_C2312).

dTDP-3-acetamido-alpha-D-fucose biosynthesis
- dTTP + H+ + α-D-glucopyranose 1-phosphate -> diphosphate + dTDP-α-D-glucose in the cytosol. putative transferase, encoded by (UTI89_C4345 and UTI89_C2310) or (UTI89_C4345) or (UTI89_C2310) or (UTI89_C2241).
- dTDP-α-D-glucose -> H2O + dTDP-4-dehydro-6-deoxy-α-D-glucopyranose in the cytosol. RfbB, subunit of dTDP-glucose 4,6-dehydratase, encoded by (UTI89_C4344) or (UTI89_C2312).

dTDP-beta-L-4-epi-vancosamine biosynthesis
- dTTP + H+ + α-D-glucopyranose 1-phosphate -> diphosphate + dTDP-α-D-glucose in the cytosol. putative transferase, encoded by (UTI89_C4345 and UTI89_C2310) or (UTI89_C4345) or (UTI89_C2310) or (UTI89_C2241).
- dTDP-α-D-glucose -> H2O + dTDP-4-dehydro-6-deoxy-α-D-glucopyranose in the cytosol. RfbB, subunit of dTDP-glucose 4,6-dehydratase, encoded by (UTI89_C4344) or (UTI89_C2312).

dTDP-D-beta-fucofuranose biosynthesis
- dTTP + H+ + α-D-glucopyranose 1-phosphate -> diphosphate + dTDP-α-D-glucose in the cytosol. putative transferase, encoded by (UTI89_C4345 and UTI89_C2310) or (UTI89_C4345) or (UTI89_C2310) or (UTI89_C2241).
- dTDP-α-D-glucose -> H2O + dTDP-4-dehydro-6-deoxy-α-D-glucopyranose in the cytosol. RfbB, subunit of dTDP-glucose 4,6-dehydratase, encoded by (UTI89_C4344) or (UTI89_C2312).

dTDP-D-olivose, dTDP-D-oliose and dTDP-D-mycarose biosynthesis
- dTTP + H+ + α-D-glucopyranose 1-phosphate -> diphosphate + dTDP-α-D-glucose in the cytosol. putative transferase, encoded by (UTI89_C4345 and UTI89_C2310) or (UTI89_C4345) or (UTI89_C2310) or (UTI89_C2241).
- dTDP-α-D-glucose -> H2O + dTDP-4-dehydro-6-deoxy-α-D-glucopyranose in the cytosol. RfbB, subunit of dTDP-glucose 4,6-dehydratase, encoded by (UTI89_C4344) or (UTI89_C2312).

pyrimidine deoxyribonucleotides dephosphorylation
- dUTP + H2O -> H+ + dUMP + diphosphate in the cytosol. deoxyuridine 5'-triphosphate nucleotidohydrolase, encoded by UTI89_C4184.
- 5-hydroxy-CTP + H2O -> diphosphate + H+ + 5-hydroxy-CMP in the cytosol. RXN-14188, encoded by UTI89_C1955.

fatty acid beta-oxidation III (unsaturated, odd number)
- a (3Z)-alk-3-enoyl-CoA <-> a (2E)-2-enoyl-CoA in the cytosol. multifunctional protein; 3-hydroxyacyl-CoA dehydrogenase, encoded by (UTI89_C2625) or (UTI89_C4431).

methyl ketone biosynthesis (engineered)
- a (2E)-2-enoyl-CoA + H2O -> a 2,3,4-saturated (3S)-3-hydroxyacyl-CoA in the cytosol. putative crotonase, encoded by (UTI89_C2625) or (UTI89_C4431) or (UTI89_C4811) or (UTI89_C4622).
- a 2,3,4-saturated (3S)-3-hydroxyacyl-CoA + NAD+ -> NADH + a 2,3,4-saturated 3-oxoacyl-CoA + H+ in the cytosol. putative enzyme, encoded by (UTI89_C4431) or (UTI89_C2625) or (UTI89_C2220).

unsaturated, even numbered fatty acid beta-oxidation
- a (2E)-2-enoyl-CoA + H2O -> a 2,3,4-saturated (3S)-3-hydroxyacyl-CoA in the cytosol. putative crotonase, encoded by (UTI89_C2625) or (UTI89_C4431) or (UTI89_C4811) or (UTI89_C4622).
- a 2,3,4-saturated (3R)-3-hydroxyacyl-CoA <-> a 2,3,4-saturated (3S)-3-hydroxyacyl-CoA in the cytosol. multifunctional protein; 3-hydroxyacyl-CoA dehydrogenase, encoded by (UTI89_C2625) or (UTI89_C4431).

shinorine biosynthesis
- L-serine + ATP + H+ -> (L-seryl)adenylate + diphosphate in the cytosol. enterobactin synthetase component F, encoded by (UTI89_C0588) or (UTI89_C0596) or (UTI89_C2187) or (UTI89_C0597) or (UTI89_C0583).

colibactin biosynthesis
- L-serine + ATP + H+ -> (L-seryl)adenylate + diphosphate in the cytosol. enterobactin synthetase component F, encoded by (UTI89_C0588) or (UTI89_C0596) or (UTI89_C2187) or (UTI89_C0597) or (UTI89_C0583).
- a holo-[L-seryl-carrier protein] + (L-seryl)adenylate -> an L-seryl-[L-seryl-carrier protein] + AMP + H+ in the cytosol. RXN-16905, encoded by UTI89_C0588.

polyphosphate metabolism
- long chain polyphosphate + H2O -> long chain polyphosphate + phosphate in the cytosol. exopolyphosphatase, encoded by (UTI89_C2818) or (UTI89_C3115) or (UTI89_C2858) or (UTI89_C4333).
- ATP + long chain polyphosphate <-> ADP + long chain polyphosphate in the cytosol. probable inorganic polyphosphate/ATP-NAD kinase, encoded by (UTI89_C2817) or (UTI89_C2949).

flavin biosynthesis IV (mammalian)
- riboflavin + ATP -> FMN + ADP + H+ in the cytosol. riboflavin biosynthesis protein RibF; riboflavin kinase (flavokinase), encoded by UTI89_C0027.
- FMN + H+ + ATP <-> FAD + diphosphate in the cytosol. ATP:FMN adenylyltransferase, encoded by UTI89_C0027.

5,6-dimethylbenzimidazole biosynthesis I (aerobic)
- riboflavin + ATP -> FMN + ADP + H+ in the cytosol. riboflavin biosynthesis protein RibF; riboflavin kinase (flavokinase), encoded by UTI89_C0027.
- FMN + NAD(P)H + 2 H+ -> FMNH2 + NAD(P)+ in the cytosol. NAD(P)H-flavin reductase, encoded by (UTI89_C4429) or (UTI89_C4266) or (UTI89_C1680) or (UTI89_C1009) or (UTI89_C1070) or (UTI89_C3128).

nitrate reduction III (dissimilatory)
- a menaquinone [cytosol] + 2 H+ [cytosol] + formate [extracellular] -> a menaquinol [cytosol] + CO2 [extracellular] + H+ [extracellular]. formate dehydrogenase (menaquinone), encoded by (UTI89_C1692) or (UTI89_C4480) or (UTI89_C1689) or (UTI89_C1691) or (UTI89_C4479).
- nitrate [cytosol] + 2 H+ [cytosol] + a menaquinol [cytosol] -> nitrite [cytosol] + H2O [cytosol] + a menaquinone [cytosol] + 2 H+ [extracellular]. cytochrome c protein, subunit of nitrate reductase, periplasmic, encoded by (UTI89_C1683) or (UTI89_C1421) or (UTI89_C2484) or (UTI89_C1686) or (UTI89_C1685) or (UTI89_C1422) or (UTI89_C1424) or (UTI89_C1684) or (UTI89_C1423) or (UTI89_C2485) or (UTI89_C2481) or (UTI89_C2480) or (UTI89_C2483) or (UTI89_C2482).

formate to trimethylamine N-oxide electron transfer
- a menaquinone [cytosol] + 2 H+ [cytosol] + formate [extracellular] -> a menaquinol [cytosol] + CO2 [extracellular] + H+ [extracellular]. formate dehydrogenase (menaquinone), encoded by (UTI89_C1692) or (UTI89_C4480) or (UTI89_C1689) or (UTI89_C1691) or (UTI89_C4479).
- trimethylamine N-oxide [extracellular] + H+ [extracellular] + a menaquinol [cytosol] -> H2O [extracellular] + trimethylamine [extracellular] + a menaquinone [cytosol]. Trimethylamine-N-oxide reductase (menaquinone), encoded by (UTI89_C1060) or (UTI89_C1061).

formate to nitrite electron transfer
- a menaquinone [cytosol] + 2 H+ [cytosol] + formate [extracellular] -> a menaquinol [cytosol] + CO2 [extracellular] + H+ [extracellular]. formate dehydrogenase (menaquinone), encoded by (UTI89_C1692) or (UTI89_C4480) or (UTI89_C1689) or (UTI89_C1691) or (UTI89_C4479).
- nitrite + 6 a reduced [NrfB protein] + 8 H+ -> 6 an oxidized [NrfB protein] + ammonium + 2 H2O in the extracellular. NrfA, cytochrome C552, subunit of nitrite reductase complex, encoded by (UTI89_C4662) or (UTI89_C4660) or (UTI89_C4661).

methyl-coenzyme M oxidation to CO2
- H2O + 2 an oxidized ferredoxin [iron-sulfur] cluster + a formylmethanofuran <-> 2 a reduced ferredoxin [iron-sulfur] cluster + a methanofuran + CO2 + H+ in the cytosol. putative ferredoxin-like protein YdhY, encoded by UTI89_C1866.

methanogenesis from H2 and CO2
- H2O + 2 an oxidized ferredoxin [iron-sulfur] cluster + a formylmethanofuran <-> 2 a reduced ferredoxin [iron-sulfur] cluster + a methanofuran + CO2 + H+ in the cytosol. putative ferredoxin-like protein YdhY, encoded by UTI89_C1866.

stellatic acid biosynthesis
- prenyl diphosphate + isopentenyl diphosphate -> geranyl diphosphate + diphosphate in the cytosol. Dimethylallyl-diphosphate:isopentenyl-diphosphate, encoded by UTI89_C0444.
- geranyl diphosphate + isopentenyl diphosphate -> (2E,6E)-farnesyl diphosphate + diphosphate in the cytosol. geranyltranstransferase, encoded by UTI89_C0444.

methyl phomopsenoate biosynthesis
- geranyl diphosphate + isopentenyl diphosphate -> (2E,6E)-farnesyl diphosphate + diphosphate in the cytosol. geranyltranstransferase, encoded by UTI89_C0444.

sucrose degradation VII (sucrose 3-dehydrogenase)
- β-D-fructofuranose + ATP -> H+ + β-D-fructofuranose 6-phosphate + ADP in the cytosol. hypothetical protein, encoded by (UTI89_C0415) or (UTI89_C3698 and UTI89_C3691).

sucrose degradation I (sucrose phosphotransferase)
- β-D-fructofuranose + ATP -> H+ + β-D-fructofuranose 6-phosphate + ADP in the cytosol. hypothetical protein, encoded by (UTI89_C0415) or (UTI89_C3698 and UTI89_C3691).
- an [HPr protein]-Nπ-phospho-L-histidine [cytosol] + sucrose [extracellular] -> an [HPr]-L-histidine [cytosol] + sucrose 6G-phosphate [cytosol]. protein-Npi-phosphohistidine-sucrose phosphotransferase, encoded by (UTI89_C2366) or (UTI89_C0674) or (UTI89_C4544) or (UTI89_C1756) or (UTI89_C2444) or (UTI89_C3570) or (UTI89_C1929) or (UTI89_C3640) or (UTI89_C3562) or (UTI89_C3065) or (UTI89_C4273) or (UTI89_C3066) or (UTI89_C2014) or (UTI89_C2751) or (UTI89_C1228) or (UTI89_C1809) or (UTI89_C0370) or (UTI89_C3320) or (UTI89_C3565) or (UTI89_C3569) or (UTI89_C1755) or (UTI89_C4137) or (UTI89_C3077) or (UTI89_C1931) or (UTI89_C2367) or (UTI89_C4538) or (UTI89_C4795) or (UTI89_C1930) or (UTI89_C3571) or (UTI89_C4794) or (UTI89_C3971).

lactate biosynthesis (archaea)
- L-fuculose 1-phosphate -> glycerone phosphate + (S)-lactaldehyde in the cytosol. hypothetical aldolase class II protein YgbL, encoded by (UTI89_C3104) or (UTI89_C3171).
- (S)-lactaldehyde + H2O + NAD+ -> (S)-lactate + NADH + 2 H+ in the cytosol. aldehyde dehydrogenase A, encoded by (UTI89_C4129) or (UTI89_C1637).

nicotine degradation I (pyridine pathway)
- 4-aminobutanoate + 2-oxoglutarate <-> succinate semialdehyde + L-glutamate in the cytosol. 4-aminobutyrate aminotransferase, encoded by UTI89_C3017.
- succinate semialdehyde + H2O + NADP+ -> succinate + NADPH + 2 H+ in the cytosol. Succinate-semialdehyde:NADP+ oxidoreductase, encoded by UTI89_C3016.

4-aminobutanoate degradation I
- 4-aminobutanoate + 2-oxoglutarate <-> succinate semialdehyde + L-glutamate in the cytosol. 4-aminobutyrate aminotransferase, encoded by UTI89_C3017.

4-aminobutanoate degradation III
- 4-aminobutanoate + 2-oxoglutarate <-> succinate semialdehyde + L-glutamate in the cytosol. 4-aminobutyrate aminotransferase, encoded by UTI89_C3017.
- succinate semialdehyde + NAD(P)+ + H2O -> NAD(P)H + succinate + 2 H+ in the cytosol. [NADP+] succinate-semialdehyde dehydrogenase, encoded by (UTI89_C3016) or (UTI89_C0341).

4-aminobutanoate degradation II
- 4-aminobutanoate + 2-oxoglutarate <-> succinate semialdehyde + L-glutamate in the cytosol. 4-aminobutyrate aminotransferase, encoded by UTI89_C3017.
- succinate semialdehyde + H2O + NADP+ -> succinate + NADPH + 2 H+ in the cytosol. Succinate-semialdehyde:NADP+ oxidoreductase, encoded by UTI89_C3016.

D-galactarate degradation II
- galactarate -> 5-dehydro-4-deoxy-D-glucarate + H2O in the cytosol. putative D-galactarate dehydratase, encoded by (UTI89_C3529) or (UTI89_C3559).

tetrahydrofolate salvage from 5,10-methenyltetrahydrofolate
- a 5,10-methenyltetrahydrofolate + H2O <-> an N10-formyltetrahydrofolate + H+ in the cytosol. 5,10-methylene-tetrahydrofolate dehydrogenase; 5,10-methylene-tetrahydrofolate cyclohydrolase, encoded by UTI89_C0559.
- an N10-formyltetrahydrofolate + N1-(5-phospho-β-D-ribosyl)glycinamide <-> a tetrahydrofolate + N2-formyl-N1-(5-phospho-β-D-ribosyl)glycinamide + H+ in the cytosol. phosphoribosylglycinamide formyltransferase, encoded by (UTI89_C2816) or (UTI89_C3815).

GDP-N-formyl-alpha-D-perosamine biosynthesis
- GDP-α-D-mannose -> GDP-4-dehydro-α-D-rhamnose + H2O in the cytosol. subunit of GDP-mannose 4,6-dehydratase, encoded by UTI89_C2327.

GDP-D-perosamine biosynthesis
- GDP-α-D-mannose -> GDP-4-dehydro-α-D-rhamnose + H2O in the cytosol. subunit of GDP-mannose 4,6-dehydratase, encoded by UTI89_C2327.

GDP-D-rhamnose biosynthesis
- GDP-α-D-mannose -> GDP-4-dehydro-α-D-rhamnose + H2O in the cytosol. subunit of GDP-mannose 4,6-dehydratase, encoded by UTI89_C2327.

PWY-8225
- GDP-α-D-mannose -> GDP-4-dehydro-α-D-rhamnose + H2O in the cytosol. subunit of GDP-mannose 4,6-dehydratase, encoded by UTI89_C2327.

GDP-mycosamine biosynthesis
- GDP-α-D-mannose -> GDP-4-dehydro-α-D-rhamnose + H2O in the cytosol. subunit of GDP-mannose 4,6-dehydratase, encoded by UTI89_C2327.

GDP-6-deoxy-D-talose biosynthesis
- GDP-α-D-mannose -> GDP-4-dehydro-α-D-rhamnose + H2O in the cytosol. subunit of GDP-mannose 4,6-dehydratase, encoded by UTI89_C2327.

2-O-alpha-mannosyl-D-glycerate degradation
- D-glycerate + ATP -> H+ + 2-phospho-D-glycerate + ADP in the cytosol. glycerate kinase 2, encoded by (UTI89_C0542) or (UTI89_C3555) or (UTI89_C5029).

Escherichia coli serotype O:107 O antigen biosynthesis
- UDP-N-acetyl-α-D-glucosamine + di-trans,octa-cis-undecaprenyl phosphate -> α-D-GlcNAc-PP-Und + UMP in the cytosol. undecaprenyl-phosphate alpha-N-acetylglucosaminyl transferase, encoded by UTI89_C4340.

poly(3-O-beta-D-glucopyranosyl-N-acetylgalactosamine 1-phosphate) wall teichoic acid biosynthesis
- UDP-N-acetyl-α-D-glucosamine + di-trans,octa-cis-undecaprenyl phosphate -> α-D-GlcNAc-PP-Und + UMP in the cytosol. undecaprenyl-phosphate alpha-N-acetylglucosaminyl transferase, encoded by UTI89_C4340.
- UDP-N-acetyl-α-D-glucosamine <-> UDP-N-acetyl-α-D-mannosamine in the cytosol. UDP-N-acetylglucosamine 2-epimerase, encoded by UTI89_C4342.

Escherichia coli serotype O:85/Salmonella enterica serotype O:17 O antigen biosynthesis
- UDP-N-acetyl-α-D-glucosamine + di-trans,octa-cis-undecaprenyl phosphate -> α-D-GlcNAc-PP-Und + UMP in the cytosol. undecaprenyl-phosphate alpha-N-acetylglucosaminyl transferase, encoded by UTI89_C4340.
- UDP-N-acetyl-α-D-glucosamine <-> UDP-N-acetyl-α-D-mannosamine in the cytosol. UDP-N-acetylglucosamine 2-epimerase, encoded by UTI89_C4342.

Salmonella enterica serotype O:18 O antigen biosynthesis
- UDP-N-acetyl-α-D-glucosamine + di-trans,octa-cis-undecaprenyl phosphate -> α-D-GlcNAc-PP-Und + UMP in the cytosol. undecaprenyl-phosphate alpha-N-acetylglucosaminyl transferase, encoded by UTI89_C4340.

Escherichia coli serotype O:2 O antigen biosynthesis
- UDP-N-acetyl-α-D-glucosamine + di-trans,octa-cis-undecaprenyl phosphate -> α-D-GlcNAc-PP-Und + UMP in the cytosol. undecaprenyl-phosphate alpha-N-acetylglucosaminyl transferase, encoded by UTI89_C4340.

Escherichia coli serotype O:111/Salmonella enterica serotype O:35 O antigen biosynthesis
- UDP-N-acetyl-α-D-glucosamine + di-trans,octa-cis-undecaprenyl phosphate -> α-D-GlcNAc-PP-Und + UMP in the cytosol. undecaprenyl-phosphate alpha-N-acetylglucosaminyl transferase, encoded by UTI89_C4340.

Salmonella enterica serotype O:13 O antigen biosynthesis
- UDP-N-acetyl-α-D-glucosamine + di-trans,octa-cis-undecaprenyl phosphate -> α-D-GlcNAc-PP-Und + UMP in the cytosol. undecaprenyl-phosphate alpha-N-acetylglucosaminyl transferase, encoded by UTI89_C4340.

Salmonella enterica serotype O:6,7 O antigen biosynthesis
- UDP-N-acetyl-α-D-glucosamine + di-trans,octa-cis-undecaprenyl phosphate -> α-D-GlcNAc-PP-Und + UMP in the cytosol. undecaprenyl-phosphate alpha-N-acetylglucosaminyl transferase, encoded by UTI89_C4340.

Escherichia coli serotype O:149/Shigella boydii serotype O1 O antigen biosynthesis
- UDP-N-acetyl-α-D-glucosamine + di-trans,octa-cis-undecaprenyl phosphate -> α-D-GlcNAc-PP-Und + UMP in the cytosol. undecaprenyl-phosphate alpha-N-acetylglucosaminyl transferase, encoded by UTI89_C4340.

Escherichia coli serotype O:9a O antigen biosynthesis
- UDP-N-acetyl-α-D-glucosamine + di-trans,octa-cis-undecaprenyl phosphate -> α-D-GlcNAc-PP-Und + UMP in the cytosol. undecaprenyl-phosphate alpha-N-acetylglucosaminyl transferase, encoded by UTI89_C4340.

Escherichia coli serotype O:55/Salmonella enterica serotype O:50 O antigen biosynthesis
- UDP-N-acetyl-α-D-glucosamine + di-trans,octa-cis-undecaprenyl phosphate -> α-D-GlcNAc-PP-Und + UMP in the cytosol. undecaprenyl-phosphate alpha-N-acetylglucosaminyl transferase, encoded by UTI89_C4340.

Escherichia coli serotype O:157/Salmonella enterica serotype O:30 O antigen biosynthesis
- UDP-N-acetyl-α-D-glucosamine + di-trans,octa-cis-undecaprenyl phosphate -> α-D-GlcNAc-PP-Und + UMP in the cytosol. undecaprenyl-phosphate alpha-N-acetylglucosaminyl transferase, encoded by UTI89_C4340.

Escherichia coli serotype O:169 O antigen biosynthesis
- UDP-N-acetyl-α-D-glucosamine + di-trans,octa-cis-undecaprenyl phosphate -> α-D-GlcNAc-PP-Und + UMP in the cytosol. undecaprenyl-phosphate alpha-N-acetylglucosaminyl transferase, encoded by UTI89_C4340.

Escherichia coli serotype O:21/Salmonella enterica serotype O:38 O antigen biosynthesis
- UDP-N-acetyl-α-D-glucosamine + di-trans,octa-cis-undecaprenyl phosphate -> α-D-GlcNAc-PP-Und + UMP in the cytosol. undecaprenyl-phosphate alpha-N-acetylglucosaminyl transferase, encoded by UTI89_C4340.

Escherichia coli serotype O:117 O antigen biosynthesis
- UDP-N-acetyl-α-D-glucosamine + di-trans,octa-cis-undecaprenyl phosphate -> α-D-GlcNAc-PP-Und + UMP in the cytosol. undecaprenyl-phosphate alpha-N-acetylglucosaminyl transferase, encoded by UTI89_C4340.

Escherichia coli serotype O:183/Shigella boydii serotype O:10 O antigen biosynthesis
- UDP-N-acetyl-α-D-glucosamine + di-trans,octa-cis-undecaprenyl phosphate -> α-D-GlcNAc-PP-Und + UMP in the cytosol. undecaprenyl-phosphate alpha-N-acetylglucosaminyl transferase, encoded by UTI89_C4340.

Escherichia coli serotype O:77/Salmonella enterica serotype O:6,14 O antigen biosynthesis
- UDP-N-acetyl-α-D-glucosamine + di-trans,octa-cis-undecaprenyl phosphate -> α-D-GlcNAc-PP-Und + UMP in the cytosol. undecaprenyl-phosphate alpha-N-acetylglucosaminyl transferase, encoded by UTI89_C4340.

Escherichia coli serotype O:56 O antigen biosynthesis
- UDP-N-acetyl-α-D-glucosamine + di-trans,octa-cis-undecaprenyl phosphate -> α-D-GlcNAc-PP-Und + UMP in the cytosol. undecaprenyl-phosphate alpha-N-acetylglucosaminyl transferase, encoded by UTI89_C4340.

Escherichia coli serotype O:1B/Salmonella enterica serotype O:42 O antigen biosynthesis
- UDP-N-acetyl-α-D-glucosamine + di-trans,octa-cis-undecaprenyl phosphate -> α-D-GlcNAc-PP-Und + UMP in the cytosol. undecaprenyl-phosphate alpha-N-acetylglucosaminyl transferase, encoded by UTI89_C4340.
- UDP-N-acetyl-α-D-glucosamine <-> UDP-N-acetyl-α-D-mannosamine in the cytosol. UDP-N-acetylglucosamine 2-epimerase, encoded by UTI89_C4342.

Escherichia coli serotype O:104 O antigen biosynthesis
- UDP-N-acetyl-α-D-glucosamine + di-trans,octa-cis-undecaprenyl phosphate -> α-D-GlcNAc-PP-Und + UMP in the cytosol. undecaprenyl-phosphate alpha-N-acetylglucosaminyl transferase, encoded by UTI89_C4340.

Salmonella enterica serotype O:39 O antigen biosynthesis
- UDP-N-acetyl-α-D-glucosamine + di-trans,octa-cis-undecaprenyl phosphate -> α-D-GlcNAc-PP-Und + UMP in the cytosol. undecaprenyl-phosphate alpha-N-acetylglucosaminyl transferase, encoded by UTI89_C4340.

Escherichia coli serotype O:49 O antigen biosynthesis
- UDP-N-acetyl-α-D-glucosamine + di-trans,octa-cis-undecaprenyl phosphate -> α-D-GlcNAc-PP-Und + UMP in the cytosol. undecaprenyl-phosphate alpha-N-acetylglucosaminyl transferase, encoded by UTI89_C4340.

Escherichia coli serotype O:9 O antigen biosynthesis
- UDP-N-acetyl-α-D-glucosamine + di-trans,octa-cis-undecaprenyl phosphate -> α-D-GlcNAc-PP-Und + UMP in the cytosol. undecaprenyl-phosphate alpha-N-acetylglucosaminyl transferase, encoded by UTI89_C4340.

Escherichia coli serotype O:7 O antigen biosynthesis
- UDP-N-acetyl-α-D-glucosamine + di-trans,octa-cis-undecaprenyl phosphate -> α-D-GlcNAc-PP-Und + UMP in the cytosol. undecaprenyl-phosphate alpha-N-acetylglucosaminyl transferase, encoded by UTI89_C4340.

Escherichia coli serotype O:71/Salmonella enterica serotype O:28ac O antigen biosynthesis
- UDP-N-acetyl-α-D-glucosamine + di-trans,octa-cis-undecaprenyl phosphate -> α-D-GlcNAc-PP-Und + UMP in the cytosol. undecaprenyl-phosphate alpha-N-acetylglucosaminyl transferase, encoded by UTI89_C4340.

Escherichia coli serotype O:50 O antigen biosynthesis
- UDP-N-acetyl-α-D-glucosamine + di-trans,octa-cis-undecaprenyl phosphate -> α-D-GlcNAc-PP-Und + UMP in the cytosol. undecaprenyl-phosphate alpha-N-acetylglucosaminyl transferase, encoded by UTI89_C4340.

Escherichia coli serotype O:8 O antigen biosynthesis
- UDP-N-acetyl-α-D-glucosamine + di-trans,octa-cis-undecaprenyl phosphate -> α-D-GlcNAc-PP-Und + UMP in the cytosol. undecaprenyl-phosphate alpha-N-acetylglucosaminyl transferase, encoded by UTI89_C4340.

Escherichia coli serotype O:127 O antigen biosynthesis
- UDP-N-acetyl-α-D-glucosamine + di-trans,octa-cis-undecaprenyl phosphate -> α-D-GlcNAc-PP-Und + UMP in the cytosol. undecaprenyl-phosphate alpha-N-acetylglucosaminyl transferase, encoded by UTI89_C4340.

Shigella boydii serotype 6 O antigen biosynthesis
- UDP-N-acetyl-α-D-glucosamine + di-trans,octa-cis-undecaprenyl phosphate -> α-D-GlcNAc-PP-Und + UMP in the cytosol. undecaprenyl-phosphate alpha-N-acetylglucosaminyl transferase, encoded by UTI89_C4340.

Escherichia coli serotype O:128 O antigen biosynthesis
- UDP-N-acetyl-α-D-glucosamine + di-trans,octa-cis-undecaprenyl phosphate -> α-D-GlcNAc-PP-Und + UMP in the cytosol. undecaprenyl-phosphate alpha-N-acetylglucosaminyl transferase, encoded by UTI89_C4340.

Escherichia coli serotype O:152 O antigen biosynthesis
- UDP-N-acetyl-α-D-glucosamine + di-trans,octa-cis-undecaprenyl phosphate -> α-D-GlcNAc-PP-Und + UMP in the cytosol. undecaprenyl-phosphate alpha-N-acetylglucosaminyl transferase, encoded by UTI89_C4340.

Escherichia coli serotype O:86 O antigen biosynthesis
- UDP-N-acetyl-α-D-glucosamine + di-trans,octa-cis-undecaprenyl phosphate -> α-D-GlcNAc-PP-Und + UMP in the cytosol. undecaprenyl-phosphate alpha-N-acetylglucosaminyl transferase, encoded by UTI89_C4340.

Escherichia coli serotype O:52 O antigen biosynthesis
- UDP-N-acetyl-α-D-glucosamine + di-trans,octa-cis-undecaprenyl phosphate -> α-D-GlcNAc-PP-Und + UMP in the cytosol. undecaprenyl-phosphate alpha-N-acetylglucosaminyl transferase, encoded by UTI89_C4340.

Escherichia coli serotype O:177 O antigen biosynthesis
- UDP-N-acetyl-α-D-glucosamine + di-trans,octa-cis-undecaprenyl phosphate -> α-D-GlcNAc-PP-Und + UMP in the cytosol. undecaprenyl-phosphate alpha-N-acetylglucosaminyl transferase, encoded by UTI89_C4340.

Salmonella enterica serotype O:54 O antigen biosynthesis
- UDP-N-acetyl-α-D-glucosamine + di-trans,octa-cis-undecaprenyl phosphate -> α-D-GlcNAc-PP-Und + UMP in the cytosol. undecaprenyl-phosphate alpha-N-acetylglucosaminyl transferase, encoded by UTI89_C4340.
- UDP-N-acetyl-α-D-glucosamine <-> UDP-N-acetyl-α-D-mannosamine in the cytosol. UDP-N-acetylglucosamine 2-epimerase, encoded by UTI89_C4342.

Escherichia coli serotype O:51/Salmonella enterica serotype O:57 O antigen biosynthesis
- UDP-N-acetyl-α-D-glucosamine + di-trans,octa-cis-undecaprenyl phosphate -> α-D-GlcNAc-PP-Und + UMP in the cytosol. undecaprenyl-phosphate alpha-N-acetylglucosaminyl transferase, encoded by UTI89_C4340.

Escherichia coli serotype O:15 O antigen biosynthesis
- UDP-N-acetyl-α-D-glucosamine + di-trans,octa-cis-undecaprenyl phosphate -> α-D-GlcNAc-PP-Und + UMP in the cytosol. undecaprenyl-phosphate alpha-N-acetylglucosaminyl transferase, encoded by UTI89_C4340.

UDP-alpha-D-glucose biosynthesis I
- α-D-glucopyranose 1-phosphate + H+ + UTP <-> UDP-α-D-glucose + diphosphate in the cytosol. putative UTP--glucose-1-phosphate uridylyltransferase, encoded by (UTI89_C1432) or (UTI89_C2314).
- α-D-glucopyranose 1-phosphate <-> D-glucopyranose 6-phosphate in the cytosol. phosphoglucomutase, encoded by (UTI89_C0693) or (UTI89_C3608).

D-glucarate degradation II
- D-glucarate -> H2O + 5-dehydro-4-deoxy-D-glucarate in the cytosol. glucarate dehydratase, encoded by (UTI89_C3157) or (UTI89_C3158).

trehalose degradation II (cytosolic)
- D-glucopyranose + ATP -> D-glucopyranose 6-phosphate + ADP + H+ in the cytosol. putative NAGC-like transcriptional regulator, encoded by (UTI89_C1781) or (UTI89_C1247) or (UTI89_C2720) or (UTI89_C0670) or (UTI89_C1393) or (UTI89_C1392) or (UTI89_C3652).
- α,α-trehalose + H2O -> β-D-glucopyranose + α-D-glucopyranose in the cytosol. probable cytoplasmic trehalase, encoded by (UTI89_C1389) or (UTI89_C4051).

trehalose degradation V
- D-glucopyranose + ATP -> D-glucopyranose 6-phosphate + ADP + H+ in the cytosol. putative NAGC-like transcriptional regulator, encoded by (UTI89_C1781) or (UTI89_C1247) or (UTI89_C2720) or (UTI89_C0670) or (UTI89_C1393) or (UTI89_C1392) or (UTI89_C3652).
- α-D-glucopyranose 1-phosphate <-> D-glucopyranose 6-phosphate in the cytosol. phosphoglucomutase, encoded by (UTI89_C0693) or (UTI89_C3608).

GDP-glucose biosynthesis
- D-glucopyranose + ATP -> D-glucopyranose 6-phosphate + ADP + H+ in the cytosol. putative NAGC-like transcriptional regulator, encoded by (UTI89_C1781) or (UTI89_C1247) or (UTI89_C2720) or (UTI89_C0670) or (UTI89_C1393) or (UTI89_C1392) or (UTI89_C3652).
- α-D-glucopyranose 1-phosphate <-> D-glucopyranose 6-phosphate in the cytosol. phosphoglucomutase, encoded by (UTI89_C0693) or (UTI89_C3608).

trehalose degradation I (low osmolarity)
- α,α-trehalose 6-phosphate + H2O -> D-glucopyranose 6-phosphate + D-glucopyranose in the cytosol. trehalose-6-phosphate hydrolase, encoded by UTI89_C4843.
- D-glucopyranose + ATP -> D-glucopyranose 6-phosphate + ADP + H+ in the cytosol. putative NAGC-like transcriptional regulator, encoded by (UTI89_C1781) or (UTI89_C1247) or (UTI89_C2720) or (UTI89_C0670) or (UTI89_C1393) or (UTI89_C1392) or (UTI89_C3652).

sorbitol biosynthesis II
- D-glucono-1,5-lactone + H2O -> H+ + D-gluconate in the cytosol. D-Glucono-1,5-lactone lactonohydrolase, no gene assigned.
- ATP + D-gluconate -> D-gluconate 6-phosphate + H+ + ADP in the cytosol. thermosensitive gluconokinase, encoded by (UTI89_C4875) or (UTI89_C3945) or (UTI89_C4003).

D-gluconate degradation
- ATP + D-gluconate -> D-gluconate 6-phosphate + H+ + ADP in the cytosol. thermosensitive gluconokinase, encoded by (UTI89_C4875) or (UTI89_C3945) or (UTI89_C4003).

N-acetylglucosamine degradation I
- α-D-glucosamine 6-phosphate + H2O <-> β-D-fructofuranose 6-phosphate + ammonium in the cytosol. glucosamine-6-phosphate deaminase, encoded by (UTI89_C0672) or (UTI89_C4269).
- N-acetyl-D-glucosamine 6-phosphate + H2O -> D-glucosamine 6-phosphate + acetate in the cytosol. N-acetylglucosamine-6-phosphate deacetylase, encoded by (UTI89_C3566) or (UTI89_C0671).

L-glutamate degradation X
- NAD(P)+ + H2O + L-glutamate <-> NAD(P)H + 2-oxoglutarate + ammonium + H+ in the cytosol. NADP-specific glutamate dehydrogenase, encoded by (UTI89_C0015) or (UTI89_C1957).

L-glutamate biosynthesis II
- NAD(P)+ + H2O + L-glutamate <-> NAD(P)H + 2-oxoglutarate + ammonium + H+ in the cytosol. NADP-specific glutamate dehydrogenase, encoded by (UTI89_C0015) or (UTI89_C1957).